A KEGG organism pathway
Organism: Halomonas sp. TD01 (Prokaryotes > Bacteria > other Gammaproteobacteria > Halomonas)
The steps and any description are KEGG's general ones. This genome's genes are matched to them by orthology.

Reaction sequence 1:
1. Acetyl-CoA + Oxaloacetate <=> Citrate. Citrate + CoA <=> Acetyl-CoA + H2O + Oxaloacetate (R00351, EC 2.3.3.1, 2.3.3.5). Catalysed by citrate synthase: HPTD01_94; 2-methylcitrate synthase: HPTD01_3742.
2. Citrate <=> Isocitrate. Citrate <=> cis-Aconitate + H2O (R01325, EC 4.2.1.3). Catalysed by aconitate hydratase 2 / 2-methylisocitrate dehydratase: HPTD01_3302; aconitate hydratase A / 2-methylisocitrate dehydratase: HPTD01_1756. Then: Isocitrate <=> cis-Aconitate + H2O (R01900, EC 4.2.1.3). Catalysed by aconitate hydratase 2 / 2-methylisocitrate dehydratase: HPTD01_3302; aconitate hydratase A / 2-methylisocitrate dehydratase: HPTD01_1756. Alternatively: Citrate <=> Isocitrate (R01324, EC 4.2.1.3). Catalysed by aconitate hydratase 2 / 2-methylisocitrate dehydratase: HPTD01_3302; aconitate hydratase A / 2-methylisocitrate dehydratase: HPTD01_1756.
3. Isocitrate => 2-Oxoglutarate. Isocitrate + NADP+ <=> Oxalosuccinate + NADPH + H+ (R01899, EC 1.1.1.42). Catalysed by isocitrate dehydrogenase: Isocitrate dehydrogenase [NADP] (EC (HPTD01_40). Then: Oxalosuccinate <=> 2-Oxoglutarate + CO2 (R00268, EC 1.1.1.42). Catalysed by isocitrate dehydrogenase: Isocitrate dehydrogenase [NADP] (EC. Alternatively: Isocitrate + NADP+ <=> 2-Oxoglutarate + CO2 + NADPH + H+ (R00267, EC 1.1.1.42). Catalysed by isocitrate dehydrogenase: Isocitrate dehydrogenase [NADP] (EC. Alternatively: Isocitrate + NAD+ <=> 2-Oxoglutarate + CO2 + NADH + H+ (R00709, EC 1.1.1.41). Catalysed by isocitrate dehydrogenase (NAD+): HPTD01_2026.
4. 2-Oxoglutarate + Enzyme N6-(lipoyl)lysine => [Dihydrolipoyllysine-residue succinyltransferase] S-succinyldihydrolipoyllysine. 2-Oxoglutarate + Thiamin diphosphate <=> 3-Carboxy-1-hydroxypropyl-ThPP + CO2 (R00621, EC 1.2.4.2). Catalysed by 2-oxoglutarate dehydrogenase E1 component: HPTD01_89. Then: 3-Carboxy-1-hydroxypropyl-ThPP + Enzyme N6-(lipoyl)lysine <=> [Dihydrolipoyllysine-residue succinyltransferase] S-succinyldihydrolipoyllysine + Thiamin diphosphate (R03316, EC 1.2.4.2). Catalysed by 2-oxoglutarate dehydrogenase E1 component: HPTD01_89. Alternatively: 2-Oxoglutarate + Enzyme N6-(lipoyl)lysine <=> [Dihydrolipoyllysine-residue succinyltransferase] S-succinyldihydrolipoyllysine + CO2 (R01700, EC 1.2.4.2). Catalysed by 2-oxoglutarate dehydrogenase E1 component: HPTD01_89.
5. [Dihydrolipoyllysine-residue succinyltransferase] S-succinyldihydrolipoyllysine <=> Succinyl-CoA + Enzyme N6-(dihydrolipoyl)lysine. Succinyl-CoA + Enzyme N6-(dihydrolipoyl)lysine <=> CoA + [Dihydrolipoyllysine-residue succinyltransferase] S-succinyldihydrolipoyllysine (R02570, EC 2.3.1.61). Catalysed by 2-oxoglutarate dehydrogenase E2 component (dihydrolipoamide succinyltransferase): HPTD01_88.
6. Enzyme N6-(dihydrolipoyl)lysine <=> Enzyme N6-(lipoyl)lysine. Enzyme N6-(dihydrolipoyl)lysine + NAD+ <=> Enzyme N6-(lipoyl)lysine + NADH + H+ (R07618, EC 1.8.1.4). Catalysed by dihydrolipoyl dehydrogenase: HPTD01_87.
7. Succinyl-CoA <=> Succinate. ATP + Succinate + CoA <=> ADP + Orthophosphate + Succinyl-CoA (R00405, EC 6.2.1.5). Catalysed by succinyl-CoA synthetase alpha subunit: HPTD01_85; succinyl-CoA synthetase beta subunit: HPTD01_86.
8. Succinate <=> Fumarate. Quinone + Succinate <=> Hydroquinone + Fumarate (R02164, EC 1.3.5.1). Catalysed by succinate dehydrogenase flavoprotein subunit: HPTD01_91; succinate dehydrogenase iron-sulfur subunit: HPTD01_90; succinate dehydrogenase cytochrome b subunit: HPTD01_93; succinate dehydrogenase membrane anchor subunit: HPTD01_92; succinate dehydrogenase flavoprotein subunit: HPTD01_2878; succinate dehydrogenase iron-sulfur subunit: HPTD01_2879; succinate dehydrogenase subunit C: HPTD01_2880; succinate dehydrogenase subunit D: HPTD01_2881.
9. Fumarate <=> (S)-Malate. (S)-Malate <=> Fumarate + H2O (R01082, EC 4.2.1.2). Catalysed by fumarate hydratase, class I: HPTD01_3089; fumarate hydratase, class II: HPTD01_3330.
10. (S)-Malate <=> Oxaloacetate. (S)-Malate + NAD+ <=> Oxaloacetate + NADH + H+ (R00342, EC 1.1.1.37). Catalysed by malate dehydrogenase: HPTD01_2415.

Reaction sequence 2:
1. Pyruvate + Thiamin diphosphate => 2-(alpha-Hydroxyethyl)thiamine diphosphate. Pyruvate + Thiamin diphosphate <=> 2-(alpha-Hydroxyethyl)thiamine diphosphate + CO2 (R00014, EC 1.2.4.1). Catalysed by pyruvate dehydrogenase E1 component: HPTD01_1907, HPTD01_3612.
2. 2-(alpha-Hydroxyethyl)thiamine diphosphate + Enzyme N6-(lipoyl)lysine <=> [Dihydrolipoyllysine-residue acetyltransferase] S-acetyldihydrolipoyllysine + Thiamin diphosphate (R03270, EC 1.2.4.1). Catalysed by pyruvate dehydrogenase E1 component: HPTD01_1907, HPTD01_3612.
3. [Dihydrolipoyllysine-residue acetyltransferase] S-acetyldihydrolipoyllysine <=> Acetyl-CoA + Enzyme N6-(dihydrolipoyl)lysine. Acetyl-CoA + Enzyme N6-(dihydrolipoyl)lysine <=> CoA + [Dihydrolipoyllysine-residue acetyltransferase] S-acetyldihydrolipoyllysine (R02569, EC 2.3.1.12). Catalysed by pyruvate dehydrogenase E2 component (dihydrolipoyllysine-residue acetyltransferase): HPTD01_1908, HPTD01_3613.
* Alternative to steps 1-3: Pyruvate => Acetyl-CoA. Pyruvate + CoA + NAD+ <=> Acetyl-CoA + CO2 + NADH + H+ (R00209, EC 1.2.1.104). Catalysed by pyruvate dehydrogenase E1 component: HPTD01_1907, HPTD01_3612; dihydrolipoyl dehydrogenase: HPTD01_87; pyruvate dehydrogenase E2 component (dihydrolipoyllysine-residue acetyltransferase): HPTD01_1908, HPTD01_3613.
4. Enzyme N6-(dihydrolipoyl)lysine <=> Enzyme N6-(lipoyl)lysine. Reaction R07618 (HPTD01_87), as in step 6 of reaction sequence 1.

Further reactions:
* Oxaloacetate => Phosphoenolpyruvate. ATP + Oxaloacetate <=> ADP + Phosphoenolpyruvate + CO2 (R00341, EC 4.1.1.49). Catalysed by phosphoenolpyruvate carboxykinase (ATP): HPTD01_2407.

The pathway described above: Citrate cycle (TCA cycle) - Halomonas sp. TD01
KEGG pathway hbp00020
Class: Metabolism > Carbohydrate metabolism

The citrate cycle (TCA cycle, Krebs cycle) is an important aerobic pathway for the final steps of the oxidation of carbohydrates and fatty acids. The cycle starts with acetyl-CoA, the activated form of acetate, derived from glycolysis and pyruvate oxidation for carbohydrates and from beta oxidation of fatty acids. The two-carbon acetyl group in acetyl-CoA is transferred to the four-carbon compound of oxaloacetate to form the six-carbon compound of citrate. In a series of reactions two carbons in citrate are oxidized to CO2 and the reaction pathway supplies NADH for use in the oxidative phosphorylation and other metabolic processes. The pathway also supplies important precursor metabolites including 2-oxoglutarate. At the end of the cycle the remaining four-carbon part is transformed back to oxaloacetate. According to the genome sequence data, many organisms seem to lack genes for the full cycle, but contain genes for specific segments.

Modules complete in this genome:
* Citrate cycle, first carbon oxidation, oxaloacetate => 2-oxoglutarate (M00010)
* Citrate cycle, second carbon oxidation, 2-oxoglutarate => oxaloacetate (M00011)
* Citrate cycle (TCA cycle, Krebs cycle) (M00009)
* Pyruvate oxidation, pyruvate => acetyl-CoA (M00307)
* Methylcitrate cycle (M00982)
